Path2Models BMID000000141791: Porphyrin and chlorophyll metabolism
Organism: Burkholderia ambifaria (strain ATCC BAA-244 / AMMD)
56 reactions and 75 genes.
The model assigns no subsystems; reactions are grouped by the KEGG pathway of their KEGG reaction, so a group may be only a fragment of its pathway. Arrows are two-way because the pipeline did not curate directions.

- 2 H2O + 2 biliverdin(2-) <-> dioxygen + 2 bilirubin(2-) in the intracellular. Bilirubin:oxygen oxidoreductase (EC 1.3.3.5), encoded by Bamb_2569.
- 2 H(+) + dioxygen + coproporphyrinogen III(4-) <-> 2 CO(2) + 2 H2O + protoporphyrinogen(2-) in the intracellular. Coproporphyrinogen:oxygen oxidoreductase(decarboxylating) (EC 1.3.3.3), encoded by Bamb_2334 or Bamb_0791 or Bamb_0855 or MetaCyc_GH48_813_MONOMER or MetaCyc_GH48_880_MONOMER or MetaCyc_GH48_2398_MONOMER.
- 2 CO(2) + 2 5'-deoxyadenosine + protoporphyrinogen(2-) + 2 L-methionine zwitterion <-> 2 S-adenosyl-L-methionine + coproporphyrinogen III(4-) in the intracellular. coproporphyrinogen-III:S-adenosyl-L-methionine oxidoreductase(decarboxylating) (EC 1.3.99.22), encoded by Bamb_0791 or Bamb_0855 or Bamb_2334 or MetaCyc_GH48_813_MONOMER or MetaCyc_GH48_880_MONOMER.
- H(+) + 2 S-adenosyl-L-homocysteine + dihydrosirohydrochlorin <-> 2 S-adenosyl-L-methionine + uroporphyrinogen III(8-) in the intracellular. S-adenosyl-L-methionine:uroporphyrin-III C-methyltransferase (EC 2.1.1.107), encoded by Bamb_1554 or Bamb_2467 or Bamb_2519 or Bamb_3939.
- H(+) + S-adenosyl-L-homocysteine + cobalt-factor III <-> S-adenosyl-L-methionine + cobalt-sirohydrochlorin in the intracellular. S-adenosyl-L-methionine:cobalt-factor-II C20-methyltransferase (EC 2.1.1.151), encoded by Bamb_1572.
- S-adenosyl-L-homocysteine + cobalt-precorrin 4 <-> S-adenosyl-L-methionine + cobalt-precorrin 3 in the intracellular. R05809 (EC 2.1.1.131), encoded by Bamb_1571.
- H(+) + S-adenosyl-L-homocysteine + cobalt-precorrin 5 <-> S-adenosyl-L-methionine + cobalt-precorrin 4 in the intracellular. cobalt-precorrin-4 methyltransferase (EC 2.1.1.133), encoded by Bamb_1578.
- H(+) + precorrin-3A(7-) + S-adenosyl-L-homocysteine <-> S-adenosyl-L-methionine + dihydrosirohydrochlorin in the intracellular. S-adenosyl-L-methionine:precorrin-4 C20-methyltransferase (EC 2.1.1.130), encoded by Bamb_1572.
- 2 H(+) + precorrin-4(8-) + S-adenosyl-L-homocysteine <-> precorrin-3B(7-) + S-adenosyl-L-methionine in the intracellular. S-adenosyl-L-methionine:precorrin-3B C17-methyltransferase (EC 2.1.1.131), encoded by Bamb_1571.
- H(+) + precorrin-5(8-) + S-adenosyl-L-homocysteine <-> precorrin-4(8-) + S-adenosyl-L-methionine in the intracellular. S-adenosyl-L-methionine:precorrin-4 C11 methyltransferase (EC 2.1.1.133), encoded by Bamb_1578 or MetaCyc_GH48_1623_MONOMER.
- 2 H(+) + CO(2) + precorrin-8X(7-) + 2 S-adenosyl-L-homocysteine <-> 2 S-adenosyl-L-methionine + precorrin-6B in the intracellular. S-Adenosyl-L-methionine:1-precorrin-6Y C5,15-methyltransferase (C-12-decarboxylating) (EC 2.1.1.132), encoded by Bamb_1575 or MetaCyc_GH48_1620_MONOMER.
- 2 H(+) + S-adenosyl-L-homocysteine + cobalt-precorrin-6A <-> S-adenosyl-L-methionine + Cobalt-precorrin 5B in the intracellular. S-adenosyl-L-methionine:cobalt-precorrin-5B (C1)-methyltransferase (EC 2.1.1.195), encoded by Bamb_1576.
- H(+) + acetaldehyde + Cobalt-precorrin 5B <-> 2 H(+) + H2O + cobalt-precorrin 5 in the intracellular. cobalt-precorrin 5A acylhydrolase (EC 3.7.1.12), encoded by Bamb_1553 or Bamb_1571.
- S-adenosyl-L-homocysteine + magnesium-protoporphyrin IX 13-monomethyl ester <-> S-adenosyl-L-methionine + Mg-protoporphyrin in the intracellular. S-adenosyl-L-methionine:magnesium-protoporphyrin-IX O-methyltransferase (EC 2.1.1.11), no gene assigned.
- H2O + ATP + Mg(2+) + Protoporphyrin <-> 3 H(+) + ADP + phosphate + Mg-protoporphyrin in the intracellular. Magnesium-protoporphyrin IX chelatase (EC 6.6.1.1), encoded by Bamb_1558 or MetaCyc_GH48_2992_MONOMER or MetaCyc_GH48_1603_MONOMER.
- H(+) + H(+) + precorrin-6A + NADPH <-> NADP(+) + precorrin-6B in the intracellular. precorrin-6Y:NADP+ oxidoreductase (EC 1.3.1.54), encoded by Bamb_1577.
- H(+) + NADPH + L-glutamyl-tRNA(Glu) <-> (S)-4-amino-5-oxopentanoic acid zwitterion + NADP(+) + tRNA(Glu) in the intracellular. L-glutamate-semialdehyde: NADP+ oxidoreductase(L-glutamyl-tRNA(Glu)-forming) (EC 1.2.1.70), encoded by Bamb_0415 or MetaCyc_GH48_429_MONOMER.
- 5-aminolevulinate <-> (S)-4-amino-5-oxopentanoic acid zwitterion in the intracellular. (S)-4-Amino-5-oxopentanoate 4,5-aminomutase (EC 5.4.3.8), encoded by Bamb_0822 or Bamb_4906 or MetaCyc_GH48_845_MONOMER.
- H(+) + cobalt-precorrin-6A + NADPH <-> NADP(+) + cobalt-dihydro-precorrin 6 in the intracellular. R05812 (EC 1.3.1.54), encoded by Bamb_1577.
- H2O + NADP(+) + 131-hydroxy-magnesium-protoporphyrin IX 13-monomethyl ester <-> H(+) + dioxygen + NADPH + magnesium-protoporphyrin IX 13-monomethyl ester in the intracellular. magnesium-protoporphyrin-IX 13-monomethyl ester,NADPH:oxygen oxidoreductase (hydroxylating) (EC 1.14.13.81), no gene assigned.
- H(+) + NADH(2-) + precorrin-3A(7-) + dioxygen <-> precorrin-3B(7-) + H2O + NAD(+) in the intracellular. precorrin-3A,NADH:oxygen oxidoreductase (20-hydroxylating) (EC 1.14.13.83), encoded by Bamb_1574.
- 2 H2O + NADP(+) + 131-oxo-magnesium-protoporphyrin IX 13-monomethyl ester <-> H(+) + dioxygen + NADPH + 131-hydroxy-magnesium-protoporphyrin IX 13-monomethyl ester in the intracellular. magnesium-protoporphyrin-IX 13-monomethyl ester,NADPH:oxygen oxidoreductase (hydroxylating) (EC 1.14.13.81), no gene assigned.
- 2 H2O + NADP(+) + divinyl protochlorophyllide a <-> H(+) + dioxygen + NADPH + 131-oxo-magnesium-protoporphyrin IX 13-monomethyl ester in the intracellular. magnesium-protoporphyrin-IX 13-monomethyl ester,NADPH:oxygen oxidoreductase (hydroxylating) (EC 1.14.13.81), no gene assigned.
- 3 hydrogen peroxide + Protoporphyrin <-> protoporphyrinogen(2-) + 3 dioxygen in the intracellular. protoporphyrinogen-IX:oxygen oxidoreductase (EC 1.3.3.4), no gene assigned.
- H(+) + NADPH + monovinyl protochlorophyllide a <-> NADP(+) + chlorophyllide a in the intracellular. Chlorophyllide-a:NADP+ 7,8-oxidoreductase (EC 1.3.1.33), no gene assigned.
- reduced ferredoxin + 2 ATP + chlorophyllide a <-> oxidized ferredoxin + 2 ADP + 2 phosphate + monovinyl protochlorophyllide a in the intracellular. ATP-dependent ferredoxin:protochlorophyllide-a 7,8-oxidoreductase (EC 1.3.7.7), no gene assigned.
- H(+) + NADPH + divinyl protochlorophyllide a <-> NADP(+) + monovinyl protochlorophyllide a in the intracellular. chlorophyllide-a:NADP+ oxidoreductase (EC 1.3.1.33, 1.3.1.75), no gene assigned.
- ATP + L-glutamate + tRNA(Glu) <-> diphosphate(3-) + AMP + L-glutamyl-tRNA(Glu) in the intracellular. L-glutamate:tRNA(Glu) ligase (AMP-forming) (EC 6.1.1.17, 6.1.1.24), encoded by Bamb_2088 or MetaCyc_GH48_2143_MONOMER or MetaCyc_GH48_2418_MONOMER.
- H2O + heme b + Farnesyl diphosphate <-> diphosphate(3-) + ferroheme o in the intracellular. protoheme IX farnesyltransferase (EC 2.5.1.-), encoded by Bamb_2894 or MetaCyc_GH48_2963_MONOMER.
- ferroheme o <-> heme a in the intracellular. R07412, encoded by Bamb_2895.
- H(+) + GTP + adenosylcobinamide phosphate(1-) <-> diphosphate(3-) + adenosylcobinamide-GDP in the intracellular. R05222 (EC 2.7.7.62), encoded by Bamb_2495 or MetaCyc_GH48_2562_MONOMER.
- H(+) + GMP(3-) + adenosylcobalamin <-> adenosylcobinamide-GDP + alpha-ribazole in the intracellular. R05223 (EC 2.7.8.26), encoded by Bamb_2500 or MetaCyc_GH48_2567_MONOMER.
- alpha-ribazole + phosphate <-> alpha-ribazole 5'-phosphate(2-) + H2O in the intracellular. R04594 (EC 3.1.3.73), encoded by Bamb_2499.
- H(+) + alpha-ribazole 5'-phosphate(2-) + nicotinate <-> 5,6-dimethylbenzimidazole + nicotinate beta-D-ribonucleotide in the intracellular. Nicotinate-nucleotide:dimethylbenzimidazole phospho-D-ribosyltransferase (EC 2.4.2.21), encoded by Bamb_2501 or MetaCyc_GH48_2568_MONOMER.
- H(+) + cobalt-sirohydrochlorin <-> Co(2+) + sirohydrochlorin in the intracellular. sirohydrochlorin cobalt-lyase (EC 4.99.1.3), encoded by Bamb_2518.
- H2O + ATP + Co(2+) + hydrogenobyrinate a,c-diamide <-> 3 H(+) + ADP + phosphate + cob(II)yrinic acid a,c diamide(4-) in the intracellular. hydrogenobyrinic-acid-a,c-diamide:cobalt cobalt-ligase (ADP-forming) (EC 6.6.1.2), encoded by Bamb_1557 or MetaCyc_GH48_1602_MONOMER.
- 2 H(+) + 2 ADP + 2 L-glutamate + 2 phosphate + cob(II)yrinic acid a,c diamide(4-) <-> cob(II)yrinate(6-) + 2 H2O + 2 ATP + 2 L-glutamine zwitterion in the intracellular. cobyrinate:L-glutamine amido-ligase (ADP-forming) (EC 6.3.5.11), encoded by Bamb_1551.
- cob(II)yrinate(6-) <-> cobalt-precorrin-8X in the intracellular. R05814 (EC 5.4.1.2), encoded by Bamb_1573.
- 2 H2O + 2 ATP + 2 L-glutamine zwitterion + hydrogenobyrinate <-> 2 H(+) + 2 ADP + 2 L-glutamate + 2 phosphate + hydrogenobyrinate a,c-diamide in the intracellular. R05224 (EC 6.3.5.9), encoded by Bamb_1551 or MetaCyc_GH48_6684_MONOMER or MetaCyc_GH48_6085_MONOMER or MetaCyc_GH48_5042_MONOMER or MetaCyc_GH48_88_MONOMER or MetaCyc_GH48_1596_MONOMER or MetaCyc_GH48_2034_MONOMER or MetaCyc_GH48_2549_MONOMER or MetaCyc_GH48_2558_MONOMER or MetaCyc_GH48_2894_MONOMER.
- 4 H(+) + 4 ADP + adenosylcobyrate + 4 L-glutamate + 4 phosphate <-> adenosylcob(III)yrinate a,c-diamide + 4 H2O + 4 ATP + 4 L-glutamine zwitterion in the intracellular. R05225 (EC 6.3.5.10), encoded by Bamb_2494 or MetaCyc_GH48_2561_MONOMER.
- H(+) + ATP + Cob(I)yrinate a,c diamide <-> adenosylcob(III)yrinate a,c-diamide + triphosphate(4-) in the intracellular. ATP:cob(I)yrinic acid-a,c-diamide Cobeta-adenosyltransferase (EC 2.5.1.17), encoded by Bamb_0626 or Bamb_1552.
- H(+) + cob(I)inamide + ATP <-> triphosphate(4-) + adenosylcobinamide in the intracellular. ATP:cobinamide Cobeta-adenosyltransferase (EC 2.5.1.17), encoded by Bamb_0626 or Bamb_1552 or MetaCyc_GH48_647_MONOMER or MetaCyc_GH48_1597_MONOMER.
- H(+) + ADP + adenosylcobinamide phosphate(1-) <-> ATP + adenosylcobinamide in the intracellular. R05221 (EC 2.7.1.156), encoded by Bamb_2495.
- H(+) + GTP + adenosylcobinamide <-> H(+) + GDP(2-) + adenosylcobinamide phosphate(1-) in the intracellular. R06558 (EC 2.7.1.156), encoded by Bamb_2495.
- H(+) + ADP + adenosylcobinamide phosphate(1-) + phosphate <-> (R)-1-ammoniopropan-2-yl phosphate(1-) + ATP + adenosylcobyrate in the intracellular. adenosylcobyric acid:(R)-1-aminopropan-2-yl phosphate ligase (EC 6.3.1.10), encoded by Bamb_0950 or Bamb_2496 or Bamb_2497.
- H(+) + adenosylcobinamide + ADP + phosphate <-> (2R)-2-hydroxypropylammonium + ATP + adenosylcobyrate in the intracellular. adenosylcobyric acid:(R)-1-aminopropan-2-ol ligase (ADP-forming) (EC 6.3.1.10), encoded by Bamb_0950 or Bamb_2496 or Bamb_2497.
- H2O + adenosylcobinamide <-> (2R)-2-hydroxypropylammonium + adenosylcobyrate in the intracellular. adenosylcobinamide amidohydrolase (EC 3.5.1.90), encoded by Bamb_0950 or Bamb_2496 or Bamb_2497.
- H(+) + O-phosphonato-L-threonine(2-) <-> CO(2) + (R)-1-ammoniopropan-2-yl phosphate(1-) in the intracellular. L-threonine-O-3-phosphate carboxy-lyase (EC 4.1.1.81), encoded by MetaCyc_GH48_980_MONOMER or MetaCyc_GH48_2564_MONOMER.
- 4 H(+) + uroporphyrinogen III(8-) <-> 4 CO(2) + coproporphyrinogen III(4-) in the intracellular. Uroporphyrinogen-III carboxy-lyase (EC 4.1.1.37), encoded by Bamb_0101 or MetaCyc_GH48_103_MONOMER.
- 4 H(+) + uroporphyrinogen I <-> 4 CO(2) + coproporphyrinogen I in the intracellular. Uroporphyrinogen I carboxy-lyase (EC 4.1.1.37), encoded by Bamb_0101 or MetaCyc_GH48_103_MONOMER.
- H(+) + ATP + cob(I)alamin <-> triphosphate(4-) + adenosylcobalamin in the intracellular. ATP:cob(I)alamin Co-beta-adenosyltransferase (EC 2.5.1.17), encoded by MetaCyc_GH48_647_MONOMER or MetaCyc_GH48_1597_MONOMER.
- H2O + uroporphyrinogen III(8-) <-> preuroporphyrinogen(8-) in the intracellular. Hydroxymethylbilane hydro-lyase(cyclizing) (EC 4.2.1.75), encoded by Bamb_2467.
- H2O + 4 porphobilinogen(1-) <-> 4 NH4(+) + preuroporphyrinogen(8-) in the intracellular. porphobilinogen:(4-[2-carboxyethyl]-3-[carboxymethyl]pyrrol-2-yl)methyltransferase (hydrolysing) (EC 2.5.1.61, 4.2.1.24, 4.3.1.8), encoded by Bamb_2468.
- 2 H(+) + heme b <-> Fe(2+) + Protoporphyrin in the intracellular. protoheme ferro-lyase (protoporphyrin-forming) (EC 4.99.1.1), encoded by Bamb_0640 or MetaCyc_GH48_661_MONOMER.
- H(+) + 2 H2O + porphobilinogen(1-) <-> 2 5-aminolevulinate in the intracellular. 5-aminolevulinate hydro-lyase (adding 5-aminolevulinate and cyclizing; porphobilinogen-forming) (EC 4.2.1.24), encoded by Bamb_0297 or MetaCyc_GH48_310_MONOMER.
- H(+) + precorrin-8X(7-) <-> hydrogenobyrinate in the intracellular. Precorrin 8X 11,12-methylmutase (EC 5.4.1.2), encoded by Bamb_1573 or MetaCyc_GH48_1618_MONOMER.

Genes: Bamb_0791, Bamb_0855, Bamb_2334, MetaCyc_GH48_813_MONOMER, MetaCyc_GH48_880_MONOMER, MetaCyc_GH48_2398_MONOMER, Bamb_2569, Bamb_2894, MetaCyc_GH48_2963_MONOMER, Bamb_0640, MetaCyc_GH48_661_MONOMER, Bamb_1558, MetaCyc_GH48_2992_MONOMER, MetaCyc_GH48_1603_MONOMER, Bamb_0101, MetaCyc_GH48_103_MONOMER, Bamb_2467, Bamb_1554, Bamb_2519, Bamb_3939, Bamb_2468, Bamb_0297, MetaCyc_GH48_310_MONOMER, Bamb_0822, Bamb_4906, MetaCyc_GH48_845_MONOMER, Bamb_0415, MetaCyc_GH48_429_MONOMER, Bamb_2088, MetaCyc_GH48_2143_MONOMER, MetaCyc_GH48_2418_MONOMER, Bamb_2518, Bamb_1572, Bamb_1571, Bamb_1578, Bamb_1577, Bamb_1574, MetaCyc_GH48_1623_MONOMER, Bamb_1573, MetaCyc_GH48_1618_MONOMER, Bamb_1551, MetaCyc_GH48_6684_MONOMER, MetaCyc_GH48_6085_MONOMER, MetaCyc_GH48_5042_MONOMER, MetaCyc_GH48_88_MONOMER, MetaCyc_GH48_1596_MONOMER, MetaCyc_GH48_2034_MONOMER, MetaCyc_GH48_2549_MONOMER, MetaCyc_GH48_2558_MONOMER, MetaCyc_GH48_2894_MONOMER, Bamb_1557, MetaCyc_GH48_1602_MONOMER, Bamb_0626, Bamb_1552, Bamb_2494, MetaCyc_GH48_2561_MONOMER, MetaCyc_GH48_647_MONOMER, MetaCyc_GH48_1597_MONOMER, Bamb_2495, MetaCyc_GH48_2562_MONOMER, Bamb_2500, MetaCyc_GH48_2567_MONOMER, Bamb_2499, Bamb_2501, MetaCyc_GH48_2568_MONOMER, Bamb_2895, Bamb_0950, Bamb_2496, Bamb_2497, Bamb_1575, MetaCyc_GH48_1620_MONOMER, Bamb_1553, Bamb_1576, MetaCyc_GH48_980_MONOMER, MetaCyc_GH48_2564_MONOMER